AGORA2 Enterococcus mundtii CRL35, a genome-scale metabolic model of Enterococcus mundtii CRL35: subsystems with one or two reactions

- 2-Hydroxymuconate <-> 4-Oxalocrotonate in the cytosol. 4-oxalocrotonate tautomerase (EC 5.3.2.6), encoded by AK89_RS04895.
Subsystem: Benzoate degradation

- 2 Acetyl-CoA <-> Acetoacetyl-CoA + Coenzyme A in the cytosol. Acetyl Coenzyme A C-Acetyltransferase (EC 2.3.1.9), encoded by AK89_RS11355 or AK89_RS11355.
Subsystem: Tryptophan metabolism

- (S)-2-Acetolactate + proton -> (R)-Acetoin + Carbon dioxide in the cytosol. acetolactate decarboxylase (EC 4.1.1.5), encoded by AK89_RS03105.
- Water + Nicotinamide adenine dinucleotide phosphate + Succinic semialdehyde <-> 2 proton + Nicotinamide adenine dinucleotide phosphate - reduced + Succinate in the cytosol. succinate-semialdehyde dehydrogenase (NADP), reversible (EC 1.2.1.16), encoded by AK89_RS07605.
Subsystem: Butanoate metabolism

- 8-Amino-7-oxononanoate + S-Adenosyl-L-methionine <-> S-Adenosyl-4-methylthio-2-oxobutanoate + 7,8-Diaminononanoate in the cytosol. adenosylmethionine-8-amino-7-oxononanoate transaminase (EC 2.6.1.62), encoded by AK89_RS01020.
- Holocarboxylase (biotin covalent bound to Lys residue of apoC) + ATP + Bicarbonate -> ADP + Carboxybiotin-carboxyl-carrier protein + proton + hydrogenphosphate in the cytosol. biotin-carboxyl-carrier-protein:carbon-dioxide ligase (ADP-forming), encoded by unknown gene and AK89_RS05000 and AK89_RS09305 and AK89_RS04990.
Subsystem: Biotin metabolism

- L-ascorbate-6-phosphate + Water -> 3-keto-L-gulonate-6-phosphate + proton in the cytosol. L-ascorbate 6-phosphate lactonase (EC 3.1.1.-), encoded by AK89_RS02465.
Subsystem: Ascorbate and aldarate metabolism

- Coproporphyrinogen III + 2 proton + O2 -> 2 Carbon dioxide + 2 Water + Protoporphyrinogen IX in the cytosol. Coproporphyrinogen Oxidase (O2 Required) (EC 1.3.3.3), encoded by AK89_RS09680.
Subsystem: Heme synthesis

- D-Erythrose 4-phosphate + Water + Nicotinamide adenine dinucleotide <-> 4-Phospho-D-erythronate + 2 proton + Nicotinamide adenine dinucleotide - reduced in the cytosol. Erythrose 4-phosphate dehydrogenase (EC 1.2.1.72), encoded by AK89_RS02245.
- Glyceraldehyde 3-phosphate + L-glutamine + D-ribulose 5-phosphate(2-) -> L-glutamate + 3 Water + proton + hydrogenphosphate + Pyridoxal 5-phosphate in the cytosol. Pyridoxine biosynthesis glutamine amidotransferase (EC 2.4.2.-), no gene assigned.
Subsystem: Vitamin B6 metabolism

- dTTP + D-Glucose 1-phosphate + proton -> dTDP-glucose(2-) + Diphosphate in the cytosol. Glucose-1-Phosphate Thymidylyltransferase (EC 2.7.7.24), encoded by AK89_RS05335.
- dTDP-glucose(2-) -> dTDP-4-dehydro-6-deoxy-alpha-D-glucose(2-) + Water in the cytosol. DTDPglucose 4, 6-Dehydratase (EC 4.2.1.46), encoded by AK89_RS05325 or AK89_RS05270.
Subsystem: Nucleotide sugar metabolism

- L-Glutamate 5-semialdehyde -> 1-Pyrroline-5-carboxylate + Water + proton in the cytosol. L-Glutamate 5-Semialdehyde Dehydratase (Spontaneous), no gene assigned.
- Carbamoyl phosphate + Ornithine <-> L-citrulline + proton + hydrogenphosphate in the cytosol. ornithine carbamoyltransferase (EC 2.1.3.3), encoded by AK89_RS02630.
Subsystem: Urea cycle

- ATP + L-glutamate + tRNA (Glu) -> AMP + L-Glutamyl-tRNA(Glu) + Diphosphate in the cytosol. Glutamyl-tRNA synthetase (EC 6.1.1.17), encoded by AK89_RS05700.
Subsystem: tRNA Charging

- Carbon dioxide + Water <-> proton + Bicarbonate in the cytosol. Carboxylic Acid Dissociation (EC 4.2.1.1), no gene assigned.
Subsystem: Miscellaneous

- Water + Diphosphate -> proton + 2 hydrogenphosphate in the cytosol. Inorganic Diphosphatase (EC 3.6.1.1), encoded by AK89_RS03440.
Subsystem: Oxidative phosphorylation

- ATP + Lipoate <-> lipoyl-AMP(1-) + Diphosphate in the cytosol. RE1944 (EC 2.3.1.65), encoded by AK89_RS07260.
Subsystem: Lipoate metabolism

- dTDP-4-dehydro-6-deoxy-L-mannose(2-) + proton + Nicotinamide adenine dinucleotide phosphate - reduced <-> dTDP-L-rhamnose + Nicotinamide adenine dinucleotide phosphate in the cytosol. dTDP-4-dehydrorhamnose reductase, reversible (EC 1.1.1.133), encoded by AK89_RS05320.
Subsystem: Lipopolysaccharide biosynthesis

- Water + Peptide-L-methionine + Oxidized thioredoxin <-> Peptide-L-methionine (R)-S-oxide + Reduced thioredoxin in the cytosol. Peptide-methionine thioredoxin-disulfide S-oxidoreductase, encoded by AK89_RS08500.
Subsystem: Others

- proton + Nicotinamide adenine dinucleotide phosphate - reduced + Oxidized thioredoxin <-> Nicotinamide adenine dinucleotide phosphate + Reduced thioredoxin in the cytosol. Thioredoxin reductase (EC 1.8.1.9), encoded by AK89_RS13390 or AK89_RS01835.
Subsystem: Sulfur metabolism

- ATP + D-glycerate -> 3-Phospho-D-glycerate + ADP + proton in the cytosol. ATP:(R)-Glycerate 3-Phosphotransferase Ec:2.7.1.31, encoded by AK89_RS00055.
Subsystem: Unassigned